One subsystem of AGORA2 Campylobacter jejuni subsp jejuni 87330, a genome-scale metabolic model of Campylobacter jejuni subsp jejuni 87330, version 2.01: 218 reactions.

1. meso-2,6-Diaminoheptanedioate diffusion extracellular to periplasm
   meso-2,6-Diaminoheptanedioate [extracellular space] <=> meso-2,6-Diaminoheptanedioate [periplasm]

2. M-diaminopimelic acid ABC transport, periplasmatic
   meso-2,6-Diaminoheptanedioate [periplasm] + ATP [cytosol] + Water [cytosol] => meso-2,6-Diaminoheptanedioate [cytosol] + ADP [cytosol] + proton [cytosol] + hydrogenphosphate [cytosol]

3. 2-Demethylmenaquinone 8 diffusion extracellular to periplasm
   2-Demethylmenaquinone 8 [extracellular space] <=> 2-Demethylmenaquinone 8 [periplasm]

4. 2-Demethylmenaquinone 8 uptake via ABC transporter, periplasmatic
   2-Demethylmenaquinone 8 [periplasm] + ATP [cytosol] + Water [cytosol] => 2-Demethylmenaquinone 8 [cytosol] + ADP [cytosol] + proton [cytosol] + hydrogenphosphate [cytosol]

5. 7-Aminoclonazepam diffusion extracellular to periplasm
   7-Aminoclonazepam [extracellular space] <=> 7-Aminoclonazepam [periplasm]

6. 7-Aminoclonazepam transport, reversible, hypothetical reaction, periplasmatic
   7-Aminoclonazepam [periplasm] <=> 7-Aminoclonazepam [cytosol]

7. acetaldehyde diffusion extracellular to periplasm
   Acetaldehyde [extracellular space] <=> Acetaldehyde [periplasm]

8. Acetaldehyde Reversible Transport, periplasmatic
   Acetaldehyde [periplasm] <=> Acetaldehyde [cytosol]

9. acetate diffusion extracellular to periplasm
   Acetate [extracellular space] <=> Acetate [periplasm]

10. acetate transporter, periplasmatic
   Acetate [periplasm] <=> Acetate [cytosol]

11. Adenine diffusion extracellular to periplasm
   Adenine [extracellular space] <=> Adenine [periplasm]

12. 2-Oxoglutarate diffusion extracellular to periplasm
   2-Oxoglutarate [extracellular space] <=> 2-Oxoglutarate [periplasm]

13. 2-oxoglutarate reversible transport via symport, periplasmatic
   2-Oxoglutarate [periplasm] + proton [periplasm] <=> 2-Oxoglutarate [cytosol] + proton [cytosol]

14. L-alanyl-L-aspartate diffusion extracellular to periplasm
   L-alanyl-L-aspartate [extracellular space] <=> L-alanyl-L-aspartate [periplasm]

15. L-alanyl-L-aspartate transport via ABC system, periplasmatic
   L-alanyl-L-aspartate [periplasm] + ATP [cytosol] + Water [cytosol] => ADP [cytosol] + L-alanyl-L-aspartate [cytosol] + proton [cytosol] + hydrogenphosphate [cytosol]

16. L-alanyl-L-glutamine diffusion extracellular to periplasm
   L-alanyl-L-glutamine [extracellular space] <=> L-alanyl-L-glutamine [periplasm]

17. L-alanyl-L-glutamine transport via ABC system, periplasmatic
   L-alanyl-L-glutamine [periplasm] + ATP [cytosol] + Water [cytosol] => ADP [cytosol] + L-alanyl-L-glutamine [cytosol] + proton [cytosol] + hydrogenphosphate [cytosol]

18. L-alanyl-L-glutamate diffusion extracellular to periplasm
   L-alanyl-L-glutamate [extracellular space] <=> L-alanyl-L-glutamate [periplasm]

19. L-alanyl-L-glutamate transport via ABC system, periplasmatic
   L-alanyl-L-glutamate [periplasm] + ATP [cytosol] + Water [cytosol] => ADP [cytosol] + L-alanyl-L-glutamate [cytosol] + proton [cytosol] + hydrogenphosphate [cytosol]

20. L-alanylglycine diffusion extracellular to periplasm
   L-alanylglycine [extracellular space] <=> L-alanylglycine [periplasm]

21. L-alanylglycine transport via ABC system, periplasmatic
   L-alanylglycine [periplasm] + ATP [cytosol] + Water [cytosol] => ADP [cytosol] + L-alanylglycine [cytosol] + proton [cytosol] + hydrogenphosphate [cytosol]

22. L-alanyl-L-histidine diffusion extracellular to periplasm
   L-alanyl-L-histidine [extracellular space] <=> L-alanyl-L-histidine [periplasm]

23. L-alanyl-L-histidine transport via ABC system, periplasmatic
   L-alanyl-L-histidine [periplasm] + ATP [cytosol] + Water [cytosol] => ADP [cytosol] + L-alanyl-L-histidine [cytosol] + proton [cytosol] + hydrogenphosphate [cytosol]

24. L-alanyl-L-leucine diffusion extracellular to periplasm
   L-alanyl-L-leucine [extracellular space] <=> L-alanyl-L-leucine [periplasm]

25. L-alanyl-L-leucine transport via ABC system, periplasmatic
   L-alanyl-L-leucine [periplasm] + ATP [cytosol] + Water [cytosol] => ADP [cytosol] + L-alanyl-L-leucine [cytosol] + proton [cytosol] + hydrogenphosphate [cytosol]

26. L-alanyl-L-threonine diffusion extracellular to periplasm
   L-alanyl-L-threonine [extracellular space] <=> L-alanyl-L-threonine [periplasm]

27. L-alanyl-L-threonine transport via ABC system, periplasmatic
   L-alanyl-L-threonine [periplasm] + ATP [cytosol] + Water [cytosol] => ADP [cytosol] + L-alanyl-L-threonine [cytosol] + proton [cytosol] + hydrogenphosphate [cytosol]

28. 7-Amino Nitrozepam diffusion extracellular to periplasm
   7-Amino Nitrozepam [extracellular space] <=> 7-Amino Nitrozepam [periplasm]

29. 7-Amino Nitrozepam transport, reversible, hypothetical reaction, periplasmatic
   7-Amino Nitrozepam [periplasm] <=> 7-Amino Nitrozepam [cytosol]

30. L-asparagine diffusion extracellular to periplasm
   L-asparagine [extracellular space] <=> L-asparagine [periplasm]

31. L-asparagine reversible transport via proton symport, periplasmatic
   L-asparagine [periplasm] + proton [periplasm] <=> L-asparagine [cytosol] + proton [cytosol]

32. arsenite diffusion extracellular to periplasm
   arsenite [extracellular space] <=> arsenite [periplasm]

33. arsenite transport via diffusion, periplasmatic
   arsenite [periplasm] <=> arsenite [cytosol]

34. arsenate diffusion extracellular to periplasm
   arsenate [extracellular space] <=> arsenate [periplasm]

35. Arsenate transport via permease, periplasmatic
   arsenate [periplasm] <=> arsenate [cytosol]

36. L-aspartate diffusion extracellular to periplasm
   L-aspartate [extracellular space] <=> L-aspartate [periplasm]

37. L-asparate transport via proton symport (3 H), periplasmatic
   L-aspartate [periplasm] + 3 proton [periplasm] => L-aspartate [cytosol] + 3 proton [cytosol]

38. L-aspartate transport in via proton symport, periplasmatic
   L-aspartate [periplasm] + proton [periplasm] => L-aspartate [cytosol] + proton [cytosol]

39. Benzamide transport via proton symport, periplasm
   Benzamide [periplasm] + proton [periplasm] <=> Benzamide [cytosol] + proton [cytosol]

40. beta-glucuronidase reaction product export Benzoate, periplasmatic
   benzoate [cytosol] => benzoate [periplasm]

41. benzoate diffusion extracellular to periplasm
   benzoate [extracellular space] <=> benzoate [periplasm]

42. chenodeoxycholate diffusion extracellular to periplasm
   chenodeoxycholate [extracellular space] <=> chenodeoxycholate [periplasm]

43. calcium(2+) diffusion extracellular to periplasm, EC 3.6.3.8
   calcium(2+) [extracellular space] <=> calcium(2+) [periplasm]

44. Calcium transport via proton antiport, irreversible, periplasmatic
   calcium(2+) [periplasm] + proton [cytosol] => calcium(2+) [cytosol] + proton [periplasm]

45. cadmium transport out via ABC system, periplasmatic
   ATP [cytosol] + Cadmium [cytosol] + Water [cytosol] => ADP [cytosol] + Cadmium [periplasm] + proton [cytosol] + hydrogenphosphate [cytosol]

46. cadmium transport out via antiport, reversible, periplasmatic
   Cadmium [cytosol] + proton [periplasm] + potassium [periplasm] <=> Cadmium [periplasm] + proton [cytosol] + potassium [cytosol]

47. Cadmium diffusion extracellular to periplasm
   Cadmium [extracellular space] <=> Cadmium [periplasm]

48. potassium transport via uniport reversible (facilitated diffusion), periplasmatic
   potassium [periplasm] <=> potassium [cytosol]

49. potassium proton antiporter irreversible, periplasmatic
   proton [periplasm] + potassium [cytosol] => proton [cytosol] + potassium [periplasm]

50. potassium diffusion extracellular to periplasm
   potassium [extracellular space] <=> potassium [periplasm]

51. ZN2t4, periplasmatic
   proton [periplasm] + potassium [periplasm] + Zinc [cytosol] <=> proton [cytosol] + potassium [cytosol] + Zinc [periplasm]

52. Zinc diffusion extracellular to periplasm
   Zinc [extracellular space] <=> Zinc [periplasm]

53. zinc transport via ABC system, periplasmatic, EC 3.6.3.5
   ATP [cytosol] + Water [cytosol] + Zinc [periplasm] => ADP [cytosol] + proton [cytosol] + hydrogenphosphate [cytosol] + Zinc [cytosol]

54. L-cysteinylglycine diffusion extracellular to periplasm
   L-cysteinylglycine [extracellular space] <=> L-cysteinylglycine [periplasm]

55. L-cysteinylglycine transport via ABC system, periplasmatic
   ATP [cytosol] + L-cysteinylglycine [periplasm] + Water [cytosol] => ADP [cytosol] + L-cysteinylglycine [cytosol] + proton [cytosol] + hydrogenphosphate [cytosol]

56. Chloramphenicol diffusion extracellular to periplasm
   Chloramphenicol [extracellular space] <=> Chloramphenicol [periplasm]

57. Chloramphenicol transport, reversible, hypothetical reaction, periplasmatic
   Chloramphenicol [periplasm] <=> Chloramphenicol [cytosol]

58. Cholate diffusion extracellular to periplasm
   Cholate [extracellular space] <=> Cholate [periplasm]

59. Citrate diffusion extracellular to periplasm
   Citrate [extracellular space] <=> Citrate [periplasm]

60. citrate transport in via proton symport, periplasmatic
   Citrate [periplasm] + proton [periplasm] => Citrate [cytosol] + proton [cytosol]

61. Chloride diffusion extracellular to periplasm
   Chloride [extracellular space] <=> Chloride [periplasm]

62. Major Facilitator(MFS) TCDB:2.A.1.14.6, periplasmatic
   Chloride [periplasm] <=> Chloride [cytosol]

63. carbon dioxide diffusion extracellular to periplasm
   Carbon dioxide [extracellular space] <=> Carbon dioxide [periplasm]

64. CO2 Transporter via Diffusion, periplasmatic
   Carbon dioxide [periplasm] <=> Carbon dioxide [cytosol]

65. Co2+ diffusion extracellular to periplasm
   Co2+ [extracellular space] <=> Co2+ [periplasm]

66. cobalt transport in/out via permease (no H+), periplasmatic
   Co2+ [cytosol] <=> Co2+ [periplasm]

67. Cu2+ diffusion extracellular to periplasm
   Cu2+ [extracellular space] <=> Cu2+ [periplasm]

68. Copper transport via ABC system, periplasmatic
   ATP [cytosol] + Cu2+ [periplasm] + Water [cytosol] => ADP [cytosol] + Cu2+ [cytosol] + proton [cytosol] + hydrogenphosphate [cytosol]

69. Copper export via ATPase, periplasmatic
   ATP [cytosol] + Cu2+ [cytosol] + Water [cytosol] => ADP [cytosol] + Cu2+ [periplasm] + proton [cytosol] + hydrogenphosphate [cytosol]

70. L-cysteine diffusion extracellular to periplasm
   L-cysteine [extracellular space] <=> L-cysteine [periplasm]

71. L-cysteine reversible transport via proton symport, periplasmatic
   L-cysteine [periplasm] + proton [periplasm] <=> L-cysteine [cytosol] + proton [cytosol]

72. Clonazepam diffusion extracellular to periplasm
   Clonazepam [extracellular space] <=> Clonazepam [periplasm]

73. Clonazepam transport, reversible, hypothetical reaction, periplasmatic
   Clonazepam [periplasm] <=> Clonazepam [cytosol]

74. deoxycholic acid diffusion extracellular to periplasm
   deoxycholic acid [extracellular space] <=> deoxycholic acid [periplasm]

75. glycochenodeoxycholate diffusion extracellular to periplasm
   glycochenodeoxycholate [extracellular space] <=> glycochenodeoxycholate [periplasm]

76. Dimethyl sulfoxide diffusion extracellular to periplasm
   Dimethyl sulfoxide [extracellular space] <=> Dimethyl sulfoxide [periplasm]

77. Dimethyl sulfide diffusion extracellular to periplasm
   Dimethyl sulfide [extracellular space] <=> Dimethyl sulfide [periplasm]

78. Fe2+ diffusion extracellular to periplasm
   Fe2+ [extracellular space] <=> Fe2+ [periplasm]

79. iron (II) transport via ABC system, periplasmatic
   ATP [cytosol] + Fe2+ [periplasm] + Water [cytosol] => ADP [cytosol] + Fe2+ [cytosol] + proton [cytosol] + hydrogenphosphate [cytosol]

80. Fe3+ diffusion extracellular to periplasm
   Fe3+ [extracellular space] <=> Fe3+ [periplasm]

81. iron (III) transport via ABC system, periplasmatic, EC 3.6.3.30
   ATP [cytosol] + Fe3+ [periplasm] + Water [cytosol] => ADP [cytosol] + Fe3+ [cytosol] + proton [cytosol] + hydrogenphosphate [cytosol]

82. Ferrichrome diffusion extracellular to periplasm
   Ferrichrome [extracellular space] <=> Ferrichrome [periplasm]

83. Ferrichrome transport via ABC module, periplasmatic, EC 3.6.3.34
   ATP [cytosol] + Ferrichrome [periplasm] + Water [cytosol] => ADP [cytosol] + Ferrichrome [cytosol] + proton [cytosol] + hydrogenphosphate [cytosol]

84. Fumarate diffusion extracellular to periplasm
   Fumarate [extracellular space] <=> Fumarate [periplasm]

85. fumarate reversible transport via symport, periplasmatic
   Fumarate [periplasm] + proton [periplasm] <=> Fumarate [cytosol] + proton [cytosol]

86. D-Galactose diffusion extracellular to periplasm
   D-Galactose [extracellular space] <=> D-Galactose [periplasm]

87. D-Galactose Transport via Proton Symport, periplasmatic
   D-Galactose [periplasm] + 2 proton [periplasm] <=> D-Galactose [cytosol] + 2 proton [cytosol]

88. glycolaldehyde diffusion extracellular to periplasm
   glycolaldehyde [extracellular space] <=> glycolaldehyde [periplasm]

89. Glycoaldehydye reversible transport, periplasmatic
   glycolaldehyde [periplasm] <=> glycolaldehyde [cytosol]

90. Glycocholate diffusion extracellular to periplasm
   glycocholate [extracellular space] <=> glycocholate [periplasm]

91. D-glucose diffusion extracellular to periplasm
   D-glucose [extracellular space] <=> D-glucose [periplasm]

92. D-glucose transport in via proton symport, periplasmatic
   D-glucose [periplasm] + proton [periplasm] => D-glucose [cytosol] + proton [cytosol]

93. L-glutamate diffusion extracellular to periplasm
   L-glutamate [extracellular space] <=> L-glutamate [periplasm]

94. Na+/glutamate symport (reversible), periplasmatic
   L-glutamate [periplasm] + Sodium [periplasm] <=> L-glutamate [cytosol] + Sodium [cytosol]

95. Glycyl-L-asparagine diffusion extracellular to periplasm
   Glycyl-L-asparagine [extracellular space] <=> Glycyl-L-asparagine [periplasm]

96. Glycyl-L-asparagine transport via ABC system, periplasmatic
   ATP [cytosol] + Glycyl-L-asparagine [periplasm] + Water [cytosol] => ADP [cytosol] + Glycyl-L-asparagine [cytosol] + proton [cytosol] + hydrogenphosphate [cytosol]

97. Glycyl-L-aspartate diffusion extracellular to periplasm
   Glycyl-L-aspartate [extracellular space] <=> Glycyl-L-aspartate [periplasm]

98. Glycyl-L-aspartate transport via ABC system, periplasmatic
   ATP [cytosol] + Glycyl-L-aspartate [periplasm] + Water [cytosol] => ADP [cytosol] + Glycyl-L-aspartate [cytosol] + proton [cytosol] + hydrogenphosphate [cytosol]

99. Glycerol 3-phosphate diffusion extracellular to periplasm
   Glycerol 3-phosphate [extracellular space] <=> Glycerol 3-phosphate [periplasm]

100. glycerol-3-phosphate transport in via proton symport, periplasmatic
   Glycerol 3-phosphate [periplasm] + proton [periplasm] <=> Glycerol 3-phosphate [cytosol] + proton [cytosol]

101. Gly-Cys diffusion extracellular to periplasm
   Gly-Cys [extracellular space] <=> Gly-Cys [periplasm]

102. Gly-Cys ABC transporter, periplasmatic
   ATP [cytosol] + Gly-Cys [periplasm] + Water [cytosol] => ADP [cytosol] + Gly-Cys [cytosol] + proton [cytosol] + hydrogenphosphate [cytosol]

103. Glycyl-L-glutamine diffusion extracellular to periplasm
   Glycyl-L-glutamine [extracellular space] <=> Glycyl-L-glutamine [periplasm]

104. Glycyl-L-glutamine transport via ABC system, periplasmatic
   ATP [cytosol] + Glycyl-L-glutamine [periplasm] + Water [cytosol] => ADP [cytosol] + Glycyl-L-glutamine [cytosol] + proton [cytosol] + hydrogenphosphate [cytosol]

105. Glycyl-L-glutamate diffusion extracellular to periplasm
   Glycyl-L-glutamate [extracellular space] <=> Glycyl-L-glutamate [periplasm]

106. Glycyl-L-glutamate transport via ABC system, periplasmatic
   ATP [cytosol] + Glycyl-L-glutamate [periplasm] + Water [cytosol] => ADP [cytosol] + Glycyl-L-glutamate [cytosol] + proton [cytosol] + hydrogenphosphate [cytosol]

107. Glycylleucine diffusion extracellular to periplasm
   Glycylleucine [extracellular space] <=> Glycylleucine [periplasm]

108. Transport of Glycylleucine by the Apical Pept1 Amino Acid Transporters, periplasmatic
   Glycylleucine [periplasm] + proton [periplasm] => Glycylleucine [cytosol] + proton [cytosol]

109. Glycyl-L-methionine diffusion extracellular to periplasm
   Glycyl-L-methionine [extracellular space] <=> Glycyl-L-methionine [periplasm]

110. Glycyl-L-methionine transport via ABC system, periplasmatic
   ATP [cytosol] + Glycyl-L-methionine [periplasm] + Water [cytosol] => ADP [cytosol] + Glycyl-L-methionine [cytosol] + proton [cytosol] + hydrogenphosphate [cytosol]

111. Glycylphenylalanine diffusion extracellular to periplasm
   Glycylphenylalanine [extracellular space] <=> Glycylphenylalanine [periplasm]

112. Glycyl-L-phenylalanine transport via ABC system, periplasmatic
   ATP [cytosol] + Glycylphenylalanine [periplasm] + Water [cytosol] => ADP [cytosol] + Glycylphenylalanine [cytosol] + proton [cytosol] + hydrogenphosphate [cytosol]

113. Glycylproline diffusion extracellular to periplasm
   Glycylproline [extracellular space] <=> Glycylproline [periplasm]

114. Glycyl-L-proline transport via ABC system, periplasmatic
   ATP [cytosol] + Glycylproline [periplasm] + Water [cytosol] => ADP [cytosol] + Glycylproline [cytosol] + proton [cytosol] + hydrogenphosphate [cytosol]

115. Glycyl-L-tyrosine diffusion extracellular to periplasm
   Glycyl-L-tyrosine [extracellular space] <=> Glycyl-L-tyrosine [periplasm]

116. Glycyl-L-tyrosine transport via ABC system, periplasmatic
   ATP [cytosol] + Glycyl-L-tyrosine [periplasm] + Water [cytosol] => ADP [cytosol] + Glycyl-L-tyrosine [cytosol] + proton [cytosol] + hydrogenphosphate [cytosol]

117. Glycine diffusion extracellular to periplasm
   Glycine [extracellular space] <=> Glycine [periplasm]

118. Water diffusion extracellular to periplasm
   Water [extracellular space] <=> Water [periplasm]

119. H2O Transport via Diffusion, periplasmatic
   Water [periplasm] <=> Water [cytosol]

120. Mercury (Hg+2) ABC transporter, periplasmatic
   ATP [cytosol] + Water [cytosol] + Hg2+ [cytosol] => ADP [cytosol] + proton [cytosol] + Hg2+ [periplasm] + hydrogenphosphate [cytosol]

121. Hg2+ diffusion extracellular to periplasm
   Hg2+ [extracellular space] <=> Hg2+ [periplasm]

122. proton diffusion extracellular to periplasm
   proton [extracellular space] <=> proton [periplasm]

123. L-isoleucine diffusion extracellular to periplasm
   L-isoleucine [extracellular space] <=> L-isoleucine [periplasm]

124. L-isoleucine transport via ABC system, periplasmatic
   ATP [cytosol] + Water [cytosol] + L-isoleucine [periplasm] => ADP [cytosol] + proton [cytosol] + L-isoleucine [cytosol] + hydrogenphosphate [cytosol]

125. D-lactate diffusion extracellular to periplasm
   D-lactate [extracellular space] <=> D-lactate [periplasm]

126. D-Lactate Transport via Proton Symport, periplasmatic
   proton [periplasm] + D-lactate [periplasm] <=> proton [cytosol] + D-lactate [cytosol]

127. L-lactate diffusion extracellular to periplasm
   L-lactate [extracellular space] <=> L-lactate [periplasm]

128. L-Lactate Reversible Transport via Proton Symport, periplasmatic
   proton [periplasm] + L-lactate [periplasm] <=> proton [cytosol] + L-lactate [cytosol]

129. L-leucine diffusion extracellular to periplasm
   L-leucine [extracellular space] <=> L-leucine [periplasm]

130. L-leucine transport via ABC system, periplasmatic
   ATP [cytosol] + Water [cytosol] + L-leucine [periplasm] => ADP [cytosol] + proton [cytosol] + L-leucine [cytosol] + hydrogenphosphate [cytosol]

131. Glycodeoxycholic Acid diffusion extracellular to periplasm
   Glycodeoxycholic Acid [extracellular space] <=> Glycodeoxycholic Acid [periplasm]

132. (S)-malate(2-) diffusion extracellular to periplasm
   L-malate [extracellular space] <=> L-malate [periplasm]

133. na1[c]/malate symporter, periplasmatic
   L-malate [periplasm] + Sodium [periplasm] <=> L-malate [cytosol] + Sodium [cytosol]

134. L-malate reversible transport via proton symport, periplasmatic
   proton [periplasm] + L-malate [periplasm] <=> proton [cytosol] + L-malate [cytosol]

135. methanol diffusion extracellular to periplasm
   methanol [extracellular space] <=> methanol [periplasm]

136. Methanol Diffusion, periplasmatic
   methanol [periplasm] <=> methanol [cytosol]

137. L-methionyl-L-alanine diffusion extracellular to periplasm
   L-methionyl-L-alanine [extracellular space] <=> L-methionyl-L-alanine [periplasm]

138. L-methionyl-L-alanine transport via ABC system, periplasmatic
   ATP [cytosol] + Water [cytosol] + L-methionyl-L-alanine [periplasm] => ADP [cytosol] + proton [cytosol] + L-methionyl-L-alanine [cytosol] + hydrogenphosphate [cytosol]

139. L-methionine-R-sulfoxide diffusion extracellular to periplasm
   L-methionine-R-sulfoxide [extracellular space] <=> L-methionine-R-sulfoxide [periplasm]

140. L-methionine R-oxide transport via ABC system, periplasmatic
   ATP [cytosol] + Water [cytosol] + L-methionine-R-sulfoxide [periplasm] => ADP [cytosol] + proton [cytosol] + L-methionine-R-sulfoxide [cytosol] + hydrogenphosphate [cytosol]

141. L-Methionine Sulfoxide diffusion extracellular to periplasm
   L-Methionine Sulfoxide [extracellular space] <=> L-Methionine Sulfoxide [periplasm]

142. L-methionine S-oxide transport via ABC system, periplasmatic
   ATP [cytosol] + Water [cytosol] + L-Methionine Sulfoxide [periplasm] => ADP [cytosol] + proton [cytosol] + L-Methionine Sulfoxide [cytosol] + hydrogenphosphate [cytosol]

143. D-Methionine diffusion extracellular to periplasm
   D-Methionine [extracellular space] <=> D-Methionine [periplasm]

144. D-methionine transport via ABC system, periplasmatic
   ATP [cytosol] + Water [cytosol] + D-Methionine [periplasm] => ADP [cytosol] + proton [cytosol] + D-Methionine [cytosol] + hydrogenphosphate [cytosol]

145. L-methionine diffusion extracellular to periplasm
   L-methionine [extracellular space] <=> L-methionine [periplasm]

146. L-methionine transport via ABC system, periplasmatic
   ATP [cytosol] + Water [cytosol] + L-methionine [periplasm] => ADP [cytosol] + proton [cytosol] + L-methionine [cytosol] + hydrogenphosphate [cytosol]

147. magnesium diffusion extracellular to periplasm
   magnesium [extracellular space] <=> magnesium [periplasm]

148. magnesium transport via ABC system, periplasmatic
   ATP [cytosol] + Water [cytosol] + magnesium [periplasm] => ADP [cytosol] + proton [cytosol] + magnesium [cytosol] + hydrogenphosphate [cytosol]

149. magnesium transport in/out via permease (no H+), periplasmatic
   magnesium [cytosol] <=> magnesium [periplasm]

150. Menaquinone Secretion/ Uptake (Menaquinone 8), periplasmatic
   Menaquinone 8 [cytosol] <=> Menaquinone 8 [periplasm]

151. Menaquinone 8 diffusion extracellular to periplasm
   Menaquinone 8 [extracellular space] <=> Menaquinone 8 [periplasm]

152. Mn2+ diffusion extracellular to periplasm
   Mn2+ [extracellular space] <=> Mn2+ [periplasm]

153. manganese transport in via proton symport, periplasmatic
   proton [periplasm] + Mn2+ [periplasm] => proton [cytosol] + Mn2+ [cytosol]

154. Sodium diffusion extracellular to periplasm
   Sodium [extracellular space] <=> Sodium [periplasm]

155. Nicotinate diffusion extracellular to periplasm
   Nicotinate [extracellular space] <=> Nicotinate [periplasm]

156. sodium transport out via proton antiport, periplasmatic
   proton [periplasm] + Sodium [cytosol] => proton [cytosol] + Sodium [periplasm]

157. Nicotinamide transport by proton symport reversible, periplasmatic
   proton [cytosol] + Nicotinamide [cytosol] <=> proton [periplasm] + Nicotinamide [periplasm]

158. Nicotinamide diffusion extracellular to periplasm
   Nicotinamide [extracellular space] <=> Nicotinamide [periplasm]

159. Nitrosochloramphenicol diffusion extracellular to periplasm
   Nitrosochloramphenicol [extracellular space] <=> Nitrosochloramphenicol [periplasm]

160. Nitrosochloramphenicol transport, reversible, hypothetical reaction, periplasmatic
   Nitrosochloramphenicol [periplasm] <=> Nitrosochloramphenicol [cytosol]

161. Transport of Ammonium ion, periplasmatic
   Ammonium [periplasm] <=> Ammonium [cytosol]

162. Ammonium diffusion extracellular to periplasm
   Ammonium [extracellular space] <=> Ammonium [periplasm]

163. NMN diffusion extracellular to periplasm
   NMN [extracellular space] <=> NMN [periplasm]

164. Nitrite diffusion extracellular to periplasm
   Nitrite [extracellular space] <=> Nitrite [periplasm]

165. Nitrate diffusion extracellular to periplasm
   Nitrate [extracellular space] <=> Nitrate [periplasm]

166. Nitrazepam, Benzalin, Neozepam diffusion extracellular to periplasm
   Nitrazepam, Benzalin, Neozepam [extracellular space] <=> Nitrazepam, Benzalin, Neozepam [periplasm]

167. Nitrazepam transport, reversible, hypothetical reaction, periplasmatic
   Nitrazepam, Benzalin, Neozepam [periplasm] <=> Nitrazepam, Benzalin, Neozepam [cytosol]

168. O2 transport in via diffusion, periplasmatic
   O2 [periplasm] => O2 [cytosol]

169. O2 diffusion extracellular to periplasm
   O2 [extracellular space] <=> O2 [periplasm]

170. octadecanoate (n-C18:0) diffusion extracellular to periplasm
   octadecanoate (n-C18:0) [extracellular space] <=> octadecanoate (n-C18:0) [periplasm]

171. Octadecanoate transport via proton symport, periplasmatic
   proton [periplasm] + octadecanoate (n-C18:0) [periplasm] => proton [cytosol] + octadecanoate (n-C18:0) [cytosol]

172. Oxalate secretion by diffusion, periplasmatic
   oxalate(2-) [cytosol] => oxalate(2-) [periplasm]

173. oxalate(2-) diffusion extracellular to periplasm
   oxalate(2-) [extracellular space] <=> oxalate(2-) [periplasm]

174. Lead diffusion extracellular to periplasm
   Lead [extracellular space] <=> Lead [periplasm]

175. Lead (Pb+2) ABC transporter, periplasmatic
   ATP [cytosol] + Water [cytosol] + Lead [cytosol] => ADP [cytosol] + proton [cytosol] + Lead [periplasm] + hydrogenphosphate [cytosol]

176. p-Cresol diffusion extracellular to periplasm
   p-Cresol [extracellular space] <=> p-Cresol [periplasm]

177. p-cresol transport via proton symport, periplasmatic
   proton [periplasm] + p-Cresol [periplasm] <=> proton [cytosol] + p-Cresol [cytosol]

178. Protoheme diffusion extracellular to periplasm
   Protoheme [extracellular space] <=> Protoheme [periplasm]

179. Heme transport via ABC system, periplasmatic
   ATP [cytosol] + Water [cytosol] + Protoheme [periplasm] => ADP [cytosol] + proton [cytosol] + Protoheme [cytosol] + hydrogenphosphate [cytosol]

180. Pimelate diffusion extracellular to periplasm
   Pimelate [extracellular space] <=> Pimelate [periplasm]

181. pimelate transport via diffusion, reversible, periplasmatic
   Pimelate [periplasm] <=> Pimelate [cytosol]

182. phosphate transport via ABC system, periplasmatic
   ATP [cytosol] + Water [cytosol] + hydrogenphosphate [periplasm] => ADP [cytosol] + proton [cytosol] + 2 hydrogenphosphate [cytosol]

183. Transport of Orthophosphate, periplasmatic
   proton [periplasm] + hydrogenphosphate [periplasm] <=> proton [cytosol] + hydrogenphosphate [cytosol]

184. hydrogenphosphate diffusion extracellular to periplasm
   hydrogenphosphate [extracellular space] <=> hydrogenphosphate [periplasm]

185. (R)-Pantothenate diffusion extracellular to periplasm
   (R)-Pantothenate [extracellular space] <=> (R)-Pantothenate [periplasm]

186. Pantothenate sodium symporter, periplasmatic
   Sodium [periplasm] + (R)-Pantothenate [periplasm] => Sodium [cytosol] + (R)-Pantothenate [cytosol]

187. Diphosphate export via proton symport, periplasmatic
   proton [cytosol] + Diphosphate [cytosol] => proton [periplasm] + Diphosphate [periplasm]

188. Diphosphate diffusion extracellular to periplasm
   Diphosphate [extracellular space] <=> Diphosphate [periplasm]

189. L-proline diffusion extracellular to periplasm
   L-proline [extracellular space] <=> L-proline [periplasm]

190. Transport of Proline via Pat4, periplasmatic
   L-proline [periplasm] <=> L-proline [cytosol]

191. L proline transport in via proton symport, periplasmatic
   proton [periplasm] + L-proline [periplasm] => proton [cytosol] + L-proline [cytosol]

192. Na+/Proline-L Symporter, periplasmatic
   Sodium [periplasm] + L-proline [periplasm] => Sodium [cytosol] + L-proline [cytosol]

193. pyruvate diffusion extracellular to periplasm
   Pyruvate [extracellular space] <=> Pyruvate [periplasm]

194. Transport of Pyruvate Reversible via Proton Symport, periplasmatic
   proton [periplasm] + Pyruvate [periplasm] <=> proton [cytosol] + Pyruvate [cytosol]

195. Riboflavin diffusion extracellular to periplasm
   Riboflavin [extracellular space] <=> Riboflavin [periplasm]

196. riboflavin transport in via proton symport reversible, periplasmatic
   proton [periplasm] + Riboflavin [periplasm] <=> proton [cytosol] + Riboflavin [cytosol]

197. L-serine diffusion extracellular to periplasm
   L-serine [extracellular space] <=> L-serine [periplasm]

198. Major Facilitator (Mfs) Tcdb:2.A.18.8.1, periplasmatic
   proton [periplasm] + L-serine [periplasm] => proton [cytosol] + L-serine [cytosol]

199. Major Facilitator (Mfs) Tcdb:2.A.1.44.1, periplasmatic
   L-serine [periplasm] <=> L-serine [cytosol]

200. sulfate diffusion extracellular to periplasm
   sulfate [extracellular space] <=> sulfate [periplasm]

201. sulfate transport in via proton symport, periplasmatic
   proton [periplasm] + sulfate [periplasm] <=> proton [cytosol] + sulfate [cytosol]

202. Spermidine diffusion extracellular to periplasm
   Spermidine [extracellular space] <=> Spermidine [periplasm]

203. spermidine transport via ABC system, periplasmatic, EC 3.6.3.31
   ATP [cytosol] + Water [cytosol] + Spermidine [periplasm] => ADP [cytosol] + proton [cytosol] + hydrogenphosphate [cytosol] + Spermidine [cytosol]

204. Succinate diffusion extracellular to periplasm
   Succinate [extracellular space] <=> Succinate [periplasm]

205. Succintate transport via proton symport (3 H), periplasmatic
   3 proton [periplasm] + Succinate [periplasm] => 3 proton [cytosol] + Succinate [cytosol]

206. succinate transport via proton symport, periplasmatic
   proton [periplasm] + Succinate [periplasm] <=> proton [cytosol] + Succinate [cytosol]

207. Taurine diffusion extracellular to periplasm
   Taurine [extracellular space] <=> Taurine [periplasm]

208. Taurocholate diffusion extracellular to periplasm
   taurocholate [extracellular space] <=> taurocholate [periplasm]

209. taurochenodeoxycholate diffusion extracellular to periplasm
   taurochenodeoxycholate [extracellular space] <=> taurochenodeoxycholate [periplasm]

210. Taurodeoxycholic acid diffusion extracellular to periplasm
   Taurodeoxycholic acid [extracellular space] <=> Taurodeoxycholic acid [periplasm]

211. Thiamin diffusion extracellular to periplasm
   Thiamin [extracellular space] <=> Thiamin [periplasm]

212. thiamine transport via ABC system, periplasmatic
   ATP [cytosol] + Water [cytosol] + Thiamin [periplasm] => ADP [cytosol] + proton [cytosol] + hydrogenphosphate [cytosol] + Thiamin [cytosol]

213. Trimethylamine N-oxide diffusion extracellular to periplasm
   Trimethylamine N-oxide [extracellular space] <=> Trimethylamine N-oxide [periplasm]

214. trimethylamine diffusion extracellular to periplasm
   trimethylamine [extracellular space] <=> trimethylamine [periplasm]

215. tetradecanoate (n-C14:0) diffusion extracellular to periplasm
   tetradecanoate (n-C14:0) [extracellular space] <=> tetradecanoate (n-C14:0) [periplasm]

216. Tetradecanoate transport via proton symport, periplasmatic
   proton [periplasm] + tetradecanoate (n-C14:0) [periplasm] => proton [cytosol] + tetradecanoate (n-C14:0) [cytosol]

217. L-valine diffusion extracellular to periplasm
   L-valine [extracellular space] <=> L-valine [periplasm]

218. L-valine transport via ABC system, periplasmatic
   ATP [cytosol] + Water [cytosol] + L-valine [periplasm] => ADP [cytosol] + proton [cytosol] + hydrogenphosphate [cytosol] + L-valine [cytosol]

Subsystem: Transport, periplasmatic